Geraniol degradation in Legionella pneumophila 2300/99 Alcoy
Subsystem of 423212.4 (emmamglass/PATHGENN), a genome-scale metabolic model of Legionella pneumophila 2300/99 Alcoy. It holds 7 reactions and 5 genes.
The model file names no subsystems; reactions are grouped by the subsystem or pathway that their identifiers have in BiGG, VMH, KEGG or MetaCyc, so a group may be only a fragment of its pathway.
The model names genes by KEGG entries, such as lpc:LPC_1274. These are probably homologs, not this organism's own genes.

- 3-Hydroxy-3-(4-methylpent-3-en-1-yl)glutaryl-CoA <-> 7-Methyl-3-oxo-6-octenoyl-CoA + Acetate in the cytosol. 3-Hydroxy-3-(4-Methylpent-3-En-1-Yl)Glutaryl-Coa Acetate-Lyase (7-Methyl-3-Oxooct-6-Enoyl-Coa-Forming) (EC 4.1.3.26, 4.1.3.4), encoded by lpc:LPC_1274.
- CoA + 7-Methyl-3-oxo-6-octenoyl-CoA <-> 5-Methylhex-4-enoyl-CoA + Acetyl-CoA in the cytosol. 7-methyl-3-oxo-6-octenoyl-CoA:acetyl-CoA C-acyltransferase (EC 2.3.1.-, 2.3.1.16), encoded by lpn:lpg1353.
- 5-Methyl-3-oxo-4-hexenoyl-CoA + CoA <-> Acetyl-CoA + Dimethylacryloyl-CoA in the cytosol. 3-methylcrotonyl-CoA:acetyl-CoA C-acyltransferase (EC 2.3.1.-, 2.3.1.16), encoded by lpn:lpg1353.
- (2E)-5-Methylhexa-2,4-dienoyl-CoA + H2O <-> 3-Hydroxy-5-methylhex-4-enoyl-CoA in the cytosol. 3-hydroxy-5-methylhex-4-enoyl-CoA hydro-lyase (EC 4.2.1.-, 4.2.1.17), encoded by lpm:LP6_0860 or lpc:LPC_1023.
- NAD + 3-Hydroxy-5-methylhex-4-enoyl-CoA <-> 5-Methyl-3-oxo-4-hexenoyl-CoA + NADH + H+ in the cytosol. 3-hydroxy-5-methylhex-4-enoyl-CoA:NAD+ oxidoreductase (EC 1.1.1.35), encoded by lpc:LPC_1023.
- (R)-(+)-Citronellal + H2O + NAD <-> Citronellate + NADH + 2 H+ in the cytosol. rxn07876 (EC 1.2.1.-), encoded by lpc:LPC_0798.
- (S)-(-)-Citronellal + H2O + NAD <-> NADH + 2 H+ + Citronellate in the cytosol. rxn07885 (EC 1.2.1.-), encoded by lpc:LPC_0798.

Genes: lpc:LPC_1274, lpm:LP6_0860, lpc:LPC_1023, lpn:lpg1353, lpc:LPC_0798